AGORA 1.03 Prevotella corporis DSM 18810: Glycolysis/gluconeogenesis
Organism: Prevotella corporis DSM 18810
23 reactions and 24 genes.

1. alcohol dehydrogenase (ethanol) (ALCD2x), EC 1.1.1.1, 1.1.1.71
   ethanol + NAD+ ⇌ acetaldehyde + H+ + NADH  (cytosol)
   Genes: g.207237.CDS.17 or g.207237.CDS.17

2. Enolase (ENO), EC 4.2.1.11
   D-Glycerate 2-phosphate ⇌ H2O + Phosphoenolpyruvate  (cytosol)
   Genes: g.207237.CDS.1335 or g.207237.CDS.1251

3. Pyruvate Kinase (PYK), EC 2.7.1.40
   ADP + H+ + Phosphoenolpyruvate → ATP + pyruvate  (cytosol)
   Genes: g.207237.CDS.2207

4. aldose 1-epimerase (glucose), reversible (GALM1r)
   beta D-glucose ⇌ D-glucose  (cytosol)
   Genes: g.207237.CDS.709

5. Hexokinase (D-Glucose:ATP) (HEX1), EC 2.7.1.1, 2.7.1.2
   ATP + D-glucose → ADP + D-Glucose 6-phosphate + H+  (cytosol)
   Genes: g.207237.CDS.1261

6. alpha-D-Glucose 6-phosphate ketol-isomerase (G6PI), EC 5.1.3.15, 5.3.1.9
   D-Glucose 6-phosphate ⇌ beta-D-glucose 6-phosphate  (cytosol)
   Genes: g.207237.CDS.189

7. beta-D-Glucose 6-phosphate ketol-isomerase (G6PI3), EC 5.3.1.9
   beta-D-glucose 6-phosphate ⇌ D-Fructose 6-phosphate  (cytosol)
   Genes: g.207237.CDS.189

8. Phosphofructokinase (PFK), EC 2.7.1.11
   ATP + D-Fructose 6-phosphate → ADP + D-Fructose 1,6-bisphosphate + H+  (cytosol)
   Genes: g.207237.CDS.1341 or (g.207237.CDS.274 or g.207237.CDS.498)

9. Fructose-Bisphosphate Aldolase (FBA), EC 4.1.2.13
   D-Fructose 1,6-bisphosphate ⇌ Dihydroxyacetone phosphate + Glyceraldehyde 3-phosphate  (cytosol)
   Genes: g.207237.CDS.2105

10. Triose-Phosphate Isomerase (TPI), EC 5.3.1.1
   Dihydroxyacetone phosphate ⇌ Glyceraldehyde 3-phosphate  (cytosol)
   Genes: g.207237.CDS.248

11. Glyceraldehyde-3-Phosphate Dehydrogenase (GAPD), EC 1.2.1.12, 1.2.1.59
   Glyceraldehyde 3-phosphate + NAD+ + phosphate ⇌ 3-Phospho-D-glyceroyl phosphate + H+ + NADH  (cytosol)
   Genes: g.207237.CDS.2224

12. Diphosphoglyceromutase (DPGM), EC 5.4.2.4
   3-Phospho-D-glyceroyl phosphate ⇌ 2,3-bisphosphonato-D-glycerate(5-) + H+  (cytosol)
   Genes: g.207237.CDS.366 or g.207237.CDS.1932

13. Phosphoglycerate Kinase (PGK), EC 2.7.2.3
   3-Phospho-D-glycerate + ATP ⇌ 3-Phospho-D-glyceroyl phosphate + ADP  (cytosol)
   Genes: g.207237.CDS.2219 or g.207237.CDS.456

14. Fructose-Bisphosphatase (FBP), EC 3.1.3.11
   D-Fructose 1,6-bisphosphate + H2O → D-Fructose 6-phosphate + phosphate  (cytosol)
   Genes: g.207237.CDS.1644

15. Pyrophosphate--fructose 6-phosphate 1-phosphotransferase, beta subunit (EC 2.7.1.90) (PFK(ppi))
   D-Fructose 6-phosphate + Diphosphate → D-Fructose 1,6-bisphosphate + H+ + phosphate  (cytosol)
   Genes: g.207237.CDS.2265

16. Glucose-6-Phosphate Isomerase (PGI), EC 5.3.1.9
   D-Glucose 6-phosphate ⇌ D-Fructose 6-phosphate  (cytosol)
   Genes: g.207237.CDS.189

17. phosphoglucomutase (PGMT2)
   beta D-Glucose 1-phosphate ⇌ beta-D-glucose 6-phosphate  (cytosol)
   Genes: g.207237.CDS.144 or g.207237.CDS.144

18. Phosphoglucomutase (PGMT), EC 5.4.2.2, 5.4.2.5, 5.4.2.8
   D-Glucose 1-phosphate ⇌ D-Glucose 6-phosphate  (cytosol)
   Genes: g.207237.CDS.1966 or g.207237.CDS.144

19. ATPD-glucose 6-phosphotransferase (HEXb)
   ATP + beta D-glucose → ADP + beta-D-glucose 6-phosphate + H+  (cytosol)
   Genes: g.207237.CDS.1261

20. pyruvate dehydrogenase (dihydrolipoamide dehydrogenase) (PDHc)
   dihydrolipoamide + NAD+ → H+ + lipoamide + NADH  (cytosol)
   Genes: g.207237.CDS.368

21. Phosphoenolpyruvate Carboxykinase (GTP) (PEPCK)
   GTP + Oxaloacetate → CO2 + GDP + Phosphoenolpyruvate  (cytosol)
   Genes: g.207237.CDS.2483

22. Phosphofructokinase (PFK_2), EC 2.7.1.11, 2.7.1.144, 2.7.1.56
   ATP + D-Tagatose 6-phosphate → ADP + H+ + D-Tagatose 1,6-biphosphate  (cytosol)
   Genes: g.207237.CDS.1341 or (g.207237.CDS.498 or g.207237.CDS.274)

23. Phosphoglycerate Mutase (PGM), EC 5.4.2.1, 5.4.2.11, 5.4.2.12
   D-Glycerate 2-phosphate ⇌ 3-Phospho-D-glycerate  (cytosol)
   Genes: g.207237.CDS.315

Genes: g.207237.CDS.17, g.207237.CDS.366, g.207237.CDS.1932, g.207237.CDS.1335, g.207237.CDS.1251, g.207237.CDS.2105, g.207237.CDS.1644, g.207237.CDS.189, g.207237.CDS.709, g.207237.CDS.2224, g.207237.CDS.1261, g.207237.CDS.368, g.207237.CDS.2483, g.207237.CDS.1341, g.207237.CDS.274, g.207237.CDS.498, g.207237.CDS.2265, g.207237.CDS.2219, g.207237.CDS.456, g.207237.CDS.315, g.207237.CDS.1966, g.207237.CDS.144, g.207237.CDS.2207, g.207237.CDS.248